Sulfur cycle - Desulfitobacterium hafniense Y51
KEGG pathway dsy01320
Organism: Desulfitobacterium hafniense Y51 (Prokaryotes > Bacteria > Clostridia > Desulfitobacterium)
Derived from the reference map by orthology, which does not show that the pathway is active here.
Class: Pathway map

Sulfur is one of the six most common chemical elements CHNOPS that constitute living organisms. This map shows a biogeochemical cycle of sulfur compounds and how different microorganisms are responsible for chemical transformations under different environments including atmospheric, hydrospheric and lithospheric environments. Details of chemical reactions and responsible enzymes are shown in map00920 for Sulfur metabolism. Here chemical transformations are represented by KEGG modules, including sulfur reduction from elemental sulfur to hydrogen sulfide by sulfur-reducing bacteria and archaea, sulfide oxidation from hydrogen sulfide to elemental sulfur by sulfur-oxidizing phototrophs, sulfur oxidataion from thiosulfate to sulfate by sulfur-oxidizing chemotrophs, dissimilatory sulfate reduction by sulfate-reducing bacteria and archaea, and assimilatory sulfate reduction by both prokaryotes and eukaryotes excluding animals.

## Assimilatory sulfate reduction, sulfate => H2S (module M00176, partly present)
1) Sulfate => Adenylyl sulfate. ATP + Sulfate <=> Diphosphate + Adenylyl sulfate (R00529, EC 2.7.7.4). Catalysed by bifunctional enzyme CysN/CysC: cysN (DSY2951); sulfate adenylyltransferase subunit 2: cysD (DSY2952).
2) Adenylyl sulfate => 3'-Phosphoadenylyl sulfate. ATP + Adenylyl sulfate <=> ADP + 3'-Phosphoadenylyl sulfate (R00509, EC 2.7.1.25). Catalysed by bifunctional enzyme CysN/CysC: cysN.
3) 3'-Phosphoadenylyl sulfate => Sulfite. Thioredoxin + 3'-Phosphoadenylyl sulfate <=> Thioredoxin disulfide + Sulfite + Adenosine 3',5'-bisphosphate (R02021, EC 1.8.4.8). Catalysed by phosphoadenosine phosphosulfate reductase: cysH (DSY2953).
4) Sulfite => Hydrogen sulfide. Reaction R00858 or R00859. No gene is listed for this step.

## Dissimilatory sulfate reduction, sulfate => H2S (module M00596, partly present)
1) Sulfate => Adenylyl sulfate. Reaction R00529 (cysN, cysD), as in step 1 of module M00176.
2) Adenylyl sulfate => Sulfite. Reaction R08553. No gene is listed for this step.
3) Sulfite => Protein-trisulfide. Protein-trisulfide + NAD+ + 3 H2O <=> Protein dithiol + Sulfite + NADH + H+ (R00861, EC 1.8.1.22). Catalysed by dissimilatory sulfite reductase alpha subunit: dsrA (DSY0309); dissimilatory sulfite reductase beta subunit: dsrB (DSY0310).
4) Protein-trisulfide => Hydrogen sulfide. Hydrogen sulfide + Protein dithiol + 2 p-Benzoquinone <=> Protein-trisulfide + 2 Hydroquinone (R13227, EC 1.8.5.10). Catalysed by [DsrC]-trisulfide reductase subunit M: hmeC (DSY0312), DSY4518; [DsrC]-trisulfide reductase subunit K: hmeD (DSY0313), DSY4517; [DsrC]-trisulfide reductase subunit J: hmeE (DSY0314); [DsrC]-trisulfide reductase subunit O: hmeA (DSY0315); [DsrC]-trisulfide reductase subunit P: hmeB (DSY0316).

## Further reactions
  Hydrogen sulfide => L-Cysteine. O-Acetyl-L-serine + Hydrogen sulfide <=> L-Cysteine + Acetate (R00897, EC 2.5.1.47). Catalysed by cysteine synthase: DSY1356, DSY4189.
  Links Tetrathionate and Thiosulfate. Tetrathionate + 2 e- <=> 2 Thiosulfate (R10150). Catalysed by tetrathionate reductase subunit A: DSY0547; tetrathionate reductase subunit B: DSY0549, DSY0585.

## Other genes on the map
  DSY4002: hypothetical protein [K16937; EC 1.8.5.2]

## Modules complete in this genome
  Cysteine biosynthesis, serine => cysteine (M00021)
